One subsystem of SRR9206446.asm1 (Gibbons-Lab/2021_microbiome_course_data), a genome-scale metabolic model of an organism or community that the file does not name: 36 reactions and 15 genes.
The model file names no subsystems; reactions are grouped by the subsystem or pathway that their identifiers have in BiGG, VMH, KEGG or MetaCyc, so a group may be only a fragment of its pathway.

1. Acetyl-CoA carboxylase, EC 6.4.1.2
   Acetyl-CoA + ATP + Bicarbonate -> ADP + H+ + Malonyl CoA + Phosphate  (cytosol)
   Genes: k141_36_60 or k141_36_61 or k141_75_103 or k141_90_23 or k141_90_24 or (k141_36_61 and k141_90_24) or (k141_36_62 and k141_90_23) or (k141_90_23 and k141_90_24) or (k141_90_23 and k141_90_25) or (k141_90_23 and k141_93_29) or (k141_90_23 and k141_90_25 and k141_93_29)
   Rhea 11308, 11309; KEGG R00742; MetaNetX MNXR95219

2. Malonyl-CoA-ACP transacylase, EC 2.3.1.-, 2.3.1.0, 2.3.1.39, 2.3.1.85, 2.3.1.86
   Acyl carrier protein + Malonyl CoA <-> CoA + Malonyl-[acyl-carrier protein]  (cytosol)
   Genes: k141_63_442 or (k141_129_60 and k141_63_442)
   KEGG R01626; MetaNetX MNXR101421

3. Acyl-CoA dehydrogenase (hexanoyl-CoA), EC 1.3.99.3
   FAD + Hexanoyl-CoA (n-C6:0CoA) <-> FADH2 + Trans-Hex-2-enoyl-CoA  (cytosol)
   Genes: k141_68_3
   MetaNetX MNXR95303

4. 3-hydroxyacyl-CoA dehydratase (3-hydroxyhexanoyl-CoA), EC 4.2.1.17, 4.2.1.74
   (S)-3-Hydroxyhexanoyl-CoA <-> H2O + Trans-Hex-2-enoyl-CoA  (cytosol)
   Genes: k141_126_22
   Rhea 30547, 30548; KEGG R04749; MetaNetX MNXR97886

5. Acyl-CoA dehydrogenase (octanoyl-CoA), EC 1.3.3.6, 1.3.8.7, 1.3.8.8, 1.3.99.-, 1.3.99.3
   FAD + Octanoyl-CoA (n-C8:0CoA) <-> FADH2 + Trans-Oct-2-enoyl-CoA  (cytosol)
   Genes: k141_68_3
   Rhea 30943, 30944; KEGG R03777; MetaNetX MNXR95304

6. 3-hydroxyacyl-CoA dehydratase (3-hydroxyoctanoyl-CoA), EC 4.2.1.17, 4.2.1.74
   (S)-3-Hydroxyoctanoyl-CoA <-> H2O + Trans-Oct-2-enoyl-CoA  (cytosol)
   Genes: k141_126_22
   Rhea 31199, 31200; KEGG R04746; MetaNetX MNXR97888

7. Acyl-CoA dehydrogenase (decanoyl-CoA), EC 1.3.99.3
   Decanoyl-CoA (n-C10:0CoA) + FAD <-> Trans-Dec-2-enoyl-CoA + FADH2  (cytosol)
   Genes: k141_68_3
   MetaNetX MNXR95298

8. 3-hydroxyacyl-CoA dehydratase (3-hydroxydecanoyl-CoA), EC 4.2.1.17, 4.2.1.74
   (S)-3-Hydroxydecanoyl-CoA <-> Trans-Dec-2-enoyl-CoA + H2O  (cytosol)
   Genes: k141_126_22
   Rhea 31191, 31192; KEGG R04744; MetaNetX MNXR97889

9. Acyl-CoA dehydrogenase (dodecanoyl-CoA), EC 1.3.3.6, 1.3.8.7, 1.3.8.8, 1.3.99.-, 1.3.99.3
   Dodecanoyl-CoA (n-C12:0CoA) + FAD <-> Trans-Dodec-2-enoyl-CoA + FADH2  (cytosol)
   Genes: k141_68_3
   Rhea 31039, 31040; KEGG R03857; MetaNetX MNXR95299

10. 3-hydroxyacyl-CoA dehydratase (3-hydroxydodecanoyl-CoA), EC 4.2.1.17, 4.2.1.74
   (S)-3-Hydroxydodecanoyl-CoA <-> Trans-Dodec-2-enoyl-CoA + H2O  (cytosol)
   Genes: k141_126_22
   Rhea 31075, 31076; KEGG R04170; MetaNetX MNXR97890

11. Acyl-CoA dehydrogenase (tetradecanoyl-CoA), EC 1.3.3.6, 1.3.8.7, 1.3.8.8, 1.3.8.9, 1.3.99.-, 1.3.99.3
   FAD + Tetradecanoyl-CoA (n-C14:0CoA) <-> FADH2 + Trans-Tetradec-2-enoyl-CoA  (cytosol)
   Genes: k141_68_3
   Rhea 28358, 28359; KEGG R03990; MetaNetX MNXR95300

12. 3-cis-2-trans-enoyl-CoA isomerase, EC 5.3.3.8
   Tetradecenoyl-CoA (n-C14:1CoA) <-> Trans-Tetradec-2-enoyl-CoA  (cytosol)
   Genes: k141_126_22
   MetaNetX MNXR96940

13. 3-hydroxyacyl-CoA dehydratase (3-hydroxytetradecanoyl-CoA), EC 4.2.1.17, 4.2.1.74
   (S)-3-Hydroxytetradecanoyl-CoA <-> H2O + Trans-Tetradec-2-enoyl-CoA  (cytosol)
   Genes: k141_126_22
   Rhea 31171, 31172; KEGG R04740; MetaNetX MNXR97891

14. Acyl-CoA dehydrogenase (hexadecanoyl-CoA), EC 1.3.3.6, 1.3.8.7, 1.3.8.8, 1.3.8.9, 1.3.99.-, 1.3.99.3
   FAD + Palmitoyl-CoA (n-C16:0CoA) <-> FADH2 + Trans-Hexadec-2-enoyl-CoA  (cytosol)
   Genes: k141_68_3
   Rhea 30747, 30748; KEGG R01279; MetaNetX MNXR95301

15. 3-cis-2-trans-enoyl-CoA isomerase, EC 5.3.3.8
   Hexadecenoyl-CoA (n-C16:1CoA) <-> Trans-Hexadec-2-enoyl-CoA  (cytosol)
   Genes: k141_126_22
   MetaNetX MNXR96941

16. 3-hydroxyacyl-CoA dehydratase (3-hydroxyhexadecanoyl-CoA), EC 4.2.1.17, 4.2.1.74
   (S)-3-Hydroxyhexadecanoyl-CoA <-> H2O + Trans-Hexadec-2-enoyl-CoA  (cytosol)
   Genes: k141_126_22
   Rhea 31163, 31164; KEGG R04738; MetaNetX MNXR97892

17. Acyl-CoA dehydrogenase (octadecanoyl-CoA)
   FAD + Stearoyl-CoA (n-C18:0CoA) <-> FADH2 + Trans-Octadec-2-enoyl-CoA  (cytosol)
   Genes: k141_68_3
   Rhea 40843, 40844; MetaNetX MNXR95317

18. 3-cis-2-trans-enoyl-CoA isomerase, EC 5.3.3.8
   Octadecenoyl-CoA (n-C18:1CoA) <-> Trans-Octadec-2-enoyl-CoA  (cytosol)
   Genes: k141_126_22
   MetaNetX MNXR96942

19. 3-hydroxyacyl-CoA dehydratase (3-hydroxyoctadecanoyl-CoA), EC 4.2.1.134, 4.2.1.17
   (S)-3-Hydroxyoctadecanoyl-CoA <-> H2O + Trans-Octadec-2-enoyl-CoA  (cytosol)
   Genes: k141_126_22
   MetaNetX MNXR97893

20. 3-hydroxyacyl-CoA dehydratase (3-hydroxybutanoyl-CoA), EC 4.2.1.150, 4.2.1.17, 4.2.1.55
   (S)-3-Hydroxybutanoyl-CoA <-> Crotonoyl-CoA + H2O  (cytosol)
   Genes: k141_126_22
   Rhea 26558, 26559; KEGG R03026; MetaNetX MNXR97883

21. Acyl-CoA dehydrogenase (butanoyl-CoA)
   Crotonoyl-CoA + FADH2 -> Butanoyl-CoA + FAD  (cytosol)
   Genes: k141_68_1 or k141_68_2 or k141_68_3

22. Acetyl-CoA C-acyltransferase (butanoyl-CoA) (r), EC 2.3.1.16, 2.3.1.9
   Acetyl-CoA + Butanoyl-CoA <-> 3-Oxohexanoyl-CoA + CoA  (cytosol)
   Rhea 31111, 31112; KEGG R01177; MetaNetX MNXR95196

23. Acyl-CoA dehydrogenase (butanoyl-CoA), EC 1.3.3.6, 1.3.8.1, 1.3.8.7, 1.3.99.-, 1.3.99.3
   Butanoyl-CoA + FAD -> Crotonoyl-CoA + FADH2  (cytosol)
   Genes: k141_68_3
   Rhea 24004, 24005; KEGG R01175; MetaNetX MNXR95302

24. 3-hydroxyacyl-CoA dehydrogenase (acetoacetyl-CoA), EC 1.1.1.35
   (S)-3-Hydroxybutanoyl-CoA + NAD+ -> Acetoacetyl-CoA + H+ + NADH  (cytosol)
   Genes: k141_63_67
   Rhea 30799, 30800; KEGG R01975; MetaNetX MNXR100541

25. 3-hydroxyacyl-CoA dehydrogenase (3-oxohexanoyl-CoA), EC 1.1.1.211, 1.1.1.35
   (S)-3-Hydroxyhexanoyl-CoA + NAD+ -> 3-Oxohexanoyl-CoA + H+ + NADH  (cytosol)
   Genes: k141_63_67
   Rhea 31143, 31144; KEGG R04748; MetaNetX MNXR100543

26. 3-hydroxyacyl-CoA dehydrogenase (3-oxooctanoyl-CoA), EC 1.1.1.211, 1.1.1.35
   (S)-3-Hydroxyoctanoyl-CoA + NAD+ -> 3-Oxooctanoyl-CoA + H+ + NADH  (cytosol)
   Genes: k141_63_67
   Rhea 31195, 31196; KEGG R04745; MetaNetX MNXR100544

27. 3-hydroxyacyl-CoA dehydrogenase (3-oxodecanoyl-CoA), EC 1.1.1.211, 1.1.1.35
   (S)-3-Hydroxydecanoyl-CoA + NAD+ -> 3-Oxodecanoyl-CoA + H+ + NADH  (cytosol)
   Genes: k141_63_67
   Rhea 31187, 31188; KEGG R04743; MetaNetX MNXR100545

28. 3-hydroxyacyl-CoA dehydrogenase (3-oxododecanoyl-CoA), EC 1.1.1.211, 1.1.1.35
   (S)-3-Hydroxydodecanoyl-CoA + NAD+ -> 3-Oxododecanoyl-CoA + H+ + NADH  (cytosol)
   Genes: k141_63_67
   Rhea 31179, 31180; KEGG R04741; MetaNetX MNXR100546

29. 3-hydroxyacyl-CoA dehydrogenase (3-oxotetradecanoyl-CoA), EC 1.1.1.211, 1.1.1.35
   (S)-3-Hydroxytetradecanoyl-CoA + NAD+ -> 3-Oxotetradecanoyl-CoA + H+ + NADH  (cytosol)
   Genes: k141_63_67
   Rhea 31167, 31168; KEGG R04739; MetaNetX MNXR100547

30. Acetyl-CoA C-acyltransferase (3-oxovaleryl-CoA)
   Acetyl-CoA + Propanoyl-CoA <-> 3-Ocopentanoyl-CoA + CoA  (cytosol)
   MetaNetX MNXR105195

31. 3-hydroxyacyl-CoA dehydrogenase (3-hydroxyacyl-CoA dehydrogenase (3-oxovaleryl-CoA))
   3-Ocopentanoyl-CoA + H+ + NADH <-> 3-Hydroxypentoyl-CoA + NAD+  (cytosol)
   Genes: k141_63_67
   MetaNetX MNXR100745

32. 3-hydroxyacyl-CoA dehydratase (3-hydroxypentanoyl-CoA)
   3-Hydroxypentoyl-CoA <-> H2O + Pent-2-enoyl-CoA  (cytosol)
   Genes: k141_126_22
   MetaNetX MNXR105198

33. 3-hydroxyacyl-CoA dehydrogenase (3-oxohexadecanoyl-CoA), EC 1.1.1.211, 1.1.1.35
   3-Oxohexadecanoyl-CoA + H+ + NADH <-> (S)-3-Hydroxyhexadecanoyl-CoA + NAD+  (cytosol)
   Rhea 31159, 31160; KEGG R04737; MetaNetX MNXR100548

34. 3-hydroxyacyl-CoA dehydrogenase (3-oxohexadecanoyl-CoA), EC 1.1.1.211, 1.1.1.35
   (S)-3-Hydroxyhexadecanoyl-CoA + NAD+ -> 3-Oxohexadecanoyl-CoA + H+ + NADH  (cytosol)
   Genes: k141_63_67
   Rhea 31159, 31160; KEGG R04737; MetaNetX MNXR100548

35. 3-hydroxyacyl-CoA dehydrogenase (3-oxooctadecanoyl-CoA), peroxisomal, EC 1.1.1.35
   3-Oxooctadecanoyl-CoA + H+ + NADH <-> (S)-3-Hydroxyoctadecanoyl-CoA + NAD+  (cytosol)
   MetaNetX MNXR100549

36. 3-hydroxyacyl-CoA dehydrogenase (3-oxooctadecanoyl-CoA), EC 1.1.1.35
   (S)-3-Hydroxyoctadecanoyl-CoA + NAD+ -> 3-Oxooctadecanoyl-CoA + H+ + NADH  (cytosol)
   Genes: k141_126_22
   MetaNetX MNXR100549

Subsystem: Membrane Lipid Metabolism